One subsystem of Lactobacillus paracasei subsp. paracasei CNCM I-4649 (Tjmoutinho/Lactobacillus), a genome-scale metabolic model of Lacticaseibacillus paracasei subsp. paracasei: 11 reactions and 9 genes.
The model file names no subsystems; reactions are grouped by the subsystem or pathway that their identifiers have in BiGG, VMH, KEGG or MetaCyc, so a group may be only a fragment of its pathway.

- NADP + 5-Methyltetrahydrofolate <-> NADPH + H+ + 5-10-Methylenetetrahydrofolate in the cytosol. 5-methyltetrahydrofolate:NADP+ oxidoreductase (EC 1.5.1.20), encoded by 1256211_._3_._peg_._1813.
- NADP + 5-10-Methylenetetrahydrofolate <-> NADPH + 5-10-Methenyltetrahydrofolate in the cytosol. 5,10-methylenetetrahydrofolate:NADP+ oxidoreductase (EC 1.5.1.5), encoded by 1256211_._3_._peg_._1485 and 1256211_._3_._peg_._1485.
- H2O + 5-10-Methenyltetrahydrofolate <-> H+ + 10-Formyltetrahydrofolate in the cytosol. 5,10-Methenyltetrahydrofolate 5-hydrolase(decyclizing) (EC 3.5.4.9), encoded by (1256211_._3_._peg_._555 or 1256211_._3_._peg_._556 or 1256211_._3_._peg_._557) or (1256211_._3_._peg_._1485 and 1256211_._3_._peg_._1485).
- ATP + Formate + Tetrahydrofolate <-> ADP + Phosphate + 10-Formyltetrahydrofolate in the cytosol. Formate:tetrahydrofolate ligase (ADP-forming) (EC 6.3.4.3), encoded by 1256211_._3_._peg_._555 or 1256211_._3_._peg_._556 or 1256211_._3_._peg_._557.
- 2 H+ + Tetrahydrofolate + N-Formyl-GAR <-> H2O + 5-10-Methenyltetrahydrofolate + GAR in the cytosol. rxn03005 (EC 2.1.2.2), encoded by 1256211_._3_._peg_._979.
- H2O + 5-10-Methenyltetrahydrofolate <-> H+ + 5-Formyltetrahydrofolate in the cytosol. S-Aminomethyldihydrolipoylprotein:(6S)-tetrahydrofolate aminomethyltransferase (ammonia-forming) (EC 2.1.2.10), encoded by 1256211_._3_._peg_._979.
- L-Glutamate + 5-Formyltetrahydrofolate <-> H+ + Tetrahydrofolate + N-Formyl-L-glutamate in the cytosol. 5-Formyltetrahydrofolate:L-glutamate N-formiminotransferase (EC 2.1.2.5), encoded by 1256211_._3_._peg_._1033.
- NADP + Tetrahydrofolate <-> NADPH + H+ + Dihydrofolate in the cytosol. 5,6,7,8-Tetrahydrofolate:NADP+ oxidoreductase (EC 1.5.1.3), encoded by 1256211_._3_._peg_._485.
- NADP + Dihydrofolate <-> NADPH + H+ + Folate in the cytosol. Dihydrofolate:NADP+ oxidoreductase (EC 1.5.1.3), encoded by 1256211_._3_._peg_._485.
- ATP + 5-Formyltetrahydrofolate -> ADP + Phosphate + 5-10-Methenyltetrahydrofolate in the cytosol. 5-Formyltetrahydrofolate cyclo-ligase (ADP-forming) (EC 6.3.3.2), encoded by 1256211_._3_._peg_._1863.
- NAD + 5-Methyltetrahydrofolate <-> NADH + H+ + 5-10-Methylenetetrahydrofolate in the cytosol. 5-methyltetrahydrofolate:NAD+ oxidoreductase (EC 1.5.1.20), encoded by 1256211_._3_._peg_._1813.

Genes: 1256211_._3_._peg_._1813, 1256211_._3_._peg_._1485, 1256211_._3_._peg_._1033, 1256211_._3_._peg_._555, 1256211_._3_._peg_._556, 1256211_._3_._peg_._557, 1256211_._3_._peg_._1863, 1256211_._3_._peg_._979, 1256211_._3_._peg_._485

Subsystem: One carbon pool by folate